One subsystem of 523796.83 (emmamglass/PATHGENN), a genome-scale metabolic model of Staphylococcus aureus subsp. aureus ST398: 3 reactions and 11 genes.
The model file names no subsystems; reactions are grouped by the subsystem or pathway that their identifiers have in BiGG, VMH, KEGG or MetaCyc, so a group may be only a fragment of its pathway.
Gene identifiers with a prefix, such as lyg:C1N55_02070, appear to be sequence matches in KEGG and can belong to other species.

1. L-Gulono-1,4-lactone lactonohydrolase, EC 3.1.1.17, 3.1.1.25
   L-Gulonolactone + H2O <-> Gulonate + H+  (cytosol)
   Genes: lyg:C1N55_02070

2. rxn07486, EC 2.7.1.69
   L-Ascorbate + Protein N-pros-phosphohistidine <-> L-Ascorbate 6-phosphate + Protein histidine  (cytosol)
   Genes: pih:UB51_09680 or sam:MW0308 or crn:CAR_c15250 or bcir:C2I06_15950 or sue:SAOV_0355c or sud:ST398NM01_0410 or vpn:A21D_03954

3. D-Glucuronolactone:NAD+ oxidoreductase, EC 1.2.1.3
   Glucurone + 2 H2O + NAD <-> D-Glucarate + NADH + 3 H+  (cytosol)
   Genes: sud:ST398NM01_0181 or sar:SAR2013 or sud:ST398NM01_2164

Genes: lyg:C1N55_02070, pih:UB51_09680, sam:MW0308, crn:CAR_c15250, bcir:C2I06_15950, sue:SAOV_0355c, sud:ST398NM01_0410, vpn:A21D_03954, sud:ST398NM01_0181, sar:SAR2013, sud:ST398NM01_2164

Subsystem: Ascorbate and aldarate metabolism